Demand reactions in an organism or community that the file does not name
Subsystem of Model Exported from COBRA Toolbox (CarolinSchulte/bacteroid-metabolism), a genome-scale metabolic model of an organism or community that the file does not name. It holds 9 reactions.

reaction | equation | compartment | EC | gene rule | PMID
demand reaction for L-alanine | L-Alanine [cytosol_0] -> L-Alanine [extracellular_0] | several | - | - | -
demand reaction for L-aspartate | L-Aspartate [cytosol_0] -> L-Aspartate [extracellular_0] | several | - | - | -
Boundary reactions, cytosol_0, leaves the system: Triphosphate; Palmitate; Homospermidine; Poly-beta-hydroxybutyrate; Phosphatidylglycerol-1-palmitoleoyl-2-palmitic; Oxidized glutathione; Glycogen.